Lactobacillus plantarum strain Nizo2753 (Tjmoutinho/Lactobacillus): Phosphonate and phosphinate metabolism
Organism: Lactiplantibacillus plantarum
3 reactions and 3 genes.
The model file names no subsystems; reactions are grouped by the subsystem or pathway that their identifiers have in BiGG, VMH, KEGG or MetaCyc, so a group may be only a fragment of its pathway.

1. CTP:ethanolamine-phosphate cytidylyltransferase, EC 2.7.7.14
   CTP + Ciliatine <-> PPi + H+ + CMPciliatine  (cytosol)
   Genes: 1590_._209_._peg_._586

2. (2-Aminoethyl)phosphonate:pyruvate aminotransferase, EC 2.6.1.37
   Pyruvate + Ciliatine <-> L-Alanine + Phosphonoacetaldehyde  (cytosol)
   Genes: 1590_._209_._peg_._2396

3. 2-Phosphonoacetaldehyde phosphonohydrolase, EC 3.11.1.1
   H2O + Phosphonoacetaldehyde -> Phosphate + H+ + Acetaldehyde  (cytosol)
   Genes: 1590_._209_._peg_._2395